One subsystem of s_thermophilus_LMD_9 (BioSystemsUM/lab_models), a genome-scale metabolic model of an organism or community that the file does not name: 5 reactions and 4 genes.

1. R07463_(Glycine+Oxygen<=>Iminoglycine+Hydrogenperoxide+H+), EC 1.4.3.19
   Glycine + O2 ⇌ Dehydroglycine + H+ + Hydrogen peroxide  (cytoplasm)
   Genes: STER_1849

2. Thiamin pyrophosphatase, mitochondrial, EC 3.6.1, 3.6.1.-, 3.6.1.15
   H2O + Thiamine diphosphate → Phosphate + H+ + Thiamin monophosphate  (cytoplasm)

3. R02135_(Thiaminmonophosphate+H2O=>Thiamine+Orthophosphate), EC 3.1.3.1
   H2O + Thiamin monophosphate → Phosphate + Thiamin  (cytoplasm)
   Genes: STER_0274

4. Thiamine diphosphokinase, EC 2.7.6.2
   ATP + Thiamin → H+ + AMP + Thiamine diphosphate  (cytoplasm)
   Genes: STER_0216

5. R11319_(Thiamindiphosphate+ADP<=>Thiamintriphosphate+AMP), EC 2.7.4.3
   ADP + Thiamine diphosphate ⇌ AMP + Thiamin triphosphate  (cytoplasm)
   Genes: STER_0811

Genes: STER_0811, STER_0216, STER_1849, STER_0274

Subsystem: Thiamine metabolism